A KEGG organism pathway
Organism: Mucilaginibacter sp. PAMC 26640 (Prokaryotes > Bacteria > Bacteroidota > Mucilaginibacter)
Derived from the reference map by orthology, which does not show that the pathway is active here.

Reactions
- Acetyl-CoA => Malonyl-CoA. ATP + Acetyl-CoA + HCO3- <=> ADP + Orthophosphate + Malonyl-CoA (R00742, EC 6.4.1.2). Catalysed by acetyl-CoA carboxylase, biotin carboxylase subunit: A0256_06170, A0256_18175; acetyl-CoA carboxylase carboxyl transferase subunit alpha: A0256_09870; acetyl-CoA carboxylase carboxyl transferase subunit beta: A0256_11815; acetyl-CoA carboxylase biotin carboxyl carrier protein: A0256_06165.
- (S)-Methylmalonyl-CoA => (R)-Methylmalonyl-CoA. (R)-Methylmalonyl-CoA <=> (S)-Methylmalonyl-CoA (R02765, EC 5.1.99.1). Catalysed by methylmalonyl-CoA/ethylmalonyl-CoA epimerase: A0256_16305.
- (R)-Methylmalonyl-CoA <=> Succinyl-CoA (R00833, EC 5.4.99.2). Catalysed by methylmalonyl-CoA mutase, N-terminal domain: A0256_02220; methylmalonyl-CoA mutase, C-terminal domain: A0256_07185.
- Succinate <=> Fumarate. Quinone + Succinate <=> Hydroquinone + Fumarate (R02164, EC 1.3.5.1). Catalysed by succinate dehydrogenase flavoprotein subunit: sdhA (A0256_00685), sdhA (A0256_05385), sdhA (A0256_19985); succinate dehydrogenase iron-sulfur subunit: A0256_00680, A0256_05380, A0256_19980; succinate dehydrogenase cytochrome b subunit: A0256_00690, A0256_05390, A0256_19990.
- Fumarate <=> (S)-Malate. (S)-Malate <=> Fumarate + H2O (R01082, EC 4.2.1.2). Catalysed by fumarate hydratase, class II: fumC (A0256_00705), fumC (A0256_07060).
- Acetoacetyl-CoA => Acetyl-CoA. 2 Acetyl-CoA <=> CoA + Acetoacetyl-CoA (R00238, EC 2.3.1.9). Catalysed by acetyl-CoA C-acetyltransferase: A0256_17840.
- Phosphoenolpyruvate => Oxaloacetate. Orthophosphate + Oxaloacetate <=> H2O + Phosphoenolpyruvate + CO2 (R00345, EC 4.1.1.31). Catalysed by phosphoenolpyruvate carboxylase: A0256_19150.
- Succinate => Succinyl-CoA. ATP + Succinate + CoA <=> ADP + Orthophosphate + Succinyl-CoA (R00405, EC 6.2.1.5). Catalysed by succinyl-CoA synthetase alpha subunit: A0256_10780; succinyl-CoA synthetase beta subunit: sucC (A0256_18740).
- 2-Oxoglutarate => Isocitrate. Isocitrate + NADP+ <=> 2-Oxoglutarate + CO2 + NADPH + H+ (R00267, EC 1.1.1.42). Catalysed by isocitrate dehydrogenase: A0256_15700, A0256_23505.
- Isocitrate => cis-Aconitate. Isocitrate <=> cis-Aconitate + H2O (R01900, EC 4.2.1.3). Catalysed by aconitate hydratase A / 2-methylisocitrate dehydratase: A0256_08515.
- cis-Aconitate => Citrate. Citrate <=> cis-Aconitate + H2O (R01325, EC 4.2.1.3). Catalysed by aconitate hydratase A / 2-methylisocitrate dehydratase: A0256_08515.
- 10-Formyltetrahydrofolate => 5,10-Methenyltetrahydrofolate. 5,10-Methenyltetrahydrofolate + H2O <=> 10-Formyltetrahydrofolate + H+ (R01655, EC 3.5.4.9). Catalysed by methylenetetrahydrofolate dehydrogenase (NADP+) / methenyltetrahydrofolate cyclohydrolase: A0256_16985.
- 5,10-Methenyltetrahydrofolate => 5,10-Methylenetetrahydrofolate. 5,10-Methylenetetrahydrofolate + NADP+ <=> 5,10-Methenyltetrahydrofolate + NADPH (R01220, EC 1.5.1.5). Catalysed by methylenetetrahydrofolate dehydrogenase (NADP+) / methenyltetrahydrofolate cyclohydrolase: A0256_16985.
- 5,10-Methylenetetrahydrofolate => 5-Methyltetrahydrofolate. 5-Methyltetrahydrofolate + NAD+ <=> 5,10-Methylenetetrahydrofolate + NADH + H+ (R07168, EC 1.5.1.54). Catalysed by methylenetetrahydrofolate reductase (NADH): A0256_08030.
- Acetyl phosphate <=> Acetate. ATP + Acetate <=> ADP + Acetyl phosphate (R00315, EC 2.7.2.1). Catalysed by acetate kinase: A0256_22305.

Other genes on the map
- A0256_01460: acetyl-coenzyme

The pathway described above: Carbon fixation pathways in prokaryotes - Mucilaginibacter sp. PAMC 26640
KEGG pathway mup00720
Class: Metabolism > Energy metabolism

Carbon fixation is an important pathway for autotrophs living in various environments. Plants and cyanobacteria fix CO2 as organic compounds using solar energy mainly by the reductive pentose phosphate cycle (also called Calvin cycle, Calvin-Benson cycle, or Calvin-Benson-Bassham cycle). There are, at least, five additional carbon fixation pathways known to exist in autotrophic bacteria and archaea, which differ in reducing compounds, energy source, and oxygen sensitivity of enzymes. (i) The reductive citric acid cycle (Arnon-Buchanan cycle) is found in microaerophiles and anaerobes, such as green sulfur bacteria. In one complete turn of this cycle, four molecules of CO2 are fixed by the enzymes that are sensitive to oxygen, resulting in the production of one molecule of oxaloacetate, which is itself an intermediate of the cycle. (ii) The reductive acetyl-CoA pathway (Wood-Ljungdahl pathway) is found in strictly anaerobic bacteria and archaea (Proteobacteria, Planctomycetes, Spirochaetes, and Euryarchaeota), some of which are methane-forming. A bifunctional enzyme, carbon monoxide dehydrogenase/acetyl-CoA synthase, catalyzes the reactions from CO2 to CO and from CO2 to a methyl group, and then to generate acetyl-CoA. (iii) The 3-hydroxypropionate bicycle is found in some green non-sulphur bacteria of the family Chloroflexaceae. In one complete turn of this bicycle, three molecules of bicarbonate are converted into one molecule of pyruvate. In addition, this bicycle provides the secondary benefit of useful intermediates for biosynthesis: acetyl-CoA, glyoxylate, and succinyl-CoA. (iv) The hydroxypropionate-hydroxybutyrate cycle is found in aerobic Crenarchaeota, Acidianus, Metallosphaera, and Sulfolobales. Some of the intermediates and the carboxylation reactions are the same as in the 3-hydroxypropionate bicycle. One complete turn of this cycle generates two molecules of acetyl-CoA, one of which is reutilized in the the cycle and the other is removed for cell material biosynthesis. (v) The dicarboxylate-hydroxybutyrate cycle was named after its intermediates: succinate (a kind of dicarboxylate) and hydroxybutyrate. This cycle has been found only in Ignicoccus hospitals, a strictly anaerobic hyperthermophilic archaea. Recent genome study suggests that this cycle may exist in Desulfurococcales (to which Ignicoccus belongs) and Thermoproteales (a taxon close to the origin of archaea). The first half of the cycle, from acetyl-CoA to succinate-CoA, corresponds to the reductive citric acid cycle and the latter half of the cycle, from succinate-CoA to two molecules of acetyl-CoA, corresponds to the hydroxypropionate-hydroxybutyrate cycle.
